coenzyme B biosynthesis in an organism or community that the file does not name
Subsystem of filtered-Reactions.tbl (DriesClose/Validation-PaRMMoSaHN), a genome-scale metabolic model of an organism or community that the file does not name. It holds 4 reactions and 2 genes.

- NAD + Isocitrate -> CO2 + NADH + 2-Oxoglutarate in the cytosol. Isocitrate:NAD+ oxidoreductase (decarboxylating) (EC 1.1.1.87, 1.1.1.286), encoded by MAHDIM_03780 or MAHDIM_06870. KEGG R00709; MetaNetX MNXR100782.
- NAD + Homoisocitrate -> CO2 + NADH + 2-Oxoadipate in the cytosol. (1R,2S)-1-hydroxybutane-1,2,4-tricarboxylate:NAD+ oxidoreductase (decarboxylating) (EC 1.1.1.87, 1.1.1.286), encoded by MAHDIM_03780 or MAHDIM_06870. KEGG R01934; MetaNetX MNXR107239.
- NAD + D-threo-Isocitric acid -> CO2 + NADH + 2-Oxoglutarate in the cytosol. Isocitrate:NAD+ oxidoreductase (decarboxylating) (EC 1.1.1.87, 1.1.1.286), encoded by MAHDIM_03780 or MAHDIM_06870.
- NAD + D-erythro-Isocitric acid -> CO2 + NADH + 2-Oxoglutarate in the cytosol. Isocitrate:NAD+ oxidoreductase (decarboxylating) (EC 1.1.1.87, 1.1.1.286), encoded by MAHDIM_03780 or MAHDIM_06870.